Propanoate metabolism in Gemmiger sp. An50
Subsystem of 1965639.0 (lanl/friendlyNets), a genome-scale metabolic model of Gemmiger sp. An50. It holds 5 reactions and 6 genes.
The model file names no subsystems; reactions are grouped by the subsystem or pathway that their identifiers have in BiGG, VMH, KEGG or MetaCyc, so a group may be only a fragment of its pathway.

1. propanoyl-CoA:formate C-propanoyltransferase, EC 2.3.1.-, 2.3.1.54
   2-Oxobutyrate + CoA ⇌ Formate + Propionyl-CoA  (cytosol)
   Genes: WP_058964204.1 or WP_087179810.1

2. glycerone-phosphate phosphate-lyase (methylglyoxal-forming), EC 4.2.3.3
   Glycerone-phosphate → 2-Oxopropanal + Phosphate  (cytosol)
   Genes: WP_058964155.1

3. aldose reductase (methylglyoxal), EC 1.1.1.-
   NADPH + H+ + 2-Oxopropanal ⇌ Acetol + NADP  (cytosol)
   Genes: WP_087181107.1

4. Propane-1,2-diol:NAD+ oxidoreductase, EC 1.1.1.77
   1,2-Propanediol + NAD ⇌ L-Lactaldehyde + NADH + H+  (cytosol)
   Genes: WP_087180205.1

5. Propane-1,3-diol:NAD+ 1-oxidoreductase, EC 1.1.1.1, 1.1.1.202
   Propanal + NADH + H+ ⇌ Optal + NAD  (cytosol)
   Genes: WP_206423614.1